One subsystem of EMBL GEMs Ruminococcus torques ATCC 27756, a genome-scale metabolic model of Ruminococcus torques ATCC 27756: 91 reactions and 8 genes.
The model file names no subsystems; reactions are grouped by the subsystem or pathway that their identifiers have in BiGG, VMH, KEGG or MetaCyc, so a group may be only a fragment of its pathway.

- 2-Acyl-sn-glycero-3-phosphoethanolamine (n-C14:1) + ATP + Tetradecenoate (n-C14:1) => AMP + Phosphatidylethanolamine (ditetradec-7-enoyl, n-C14:1) + Diphosphate in the cytosol. 2-acyl-glycerophospho-ethanolamine acyltransferase (n-C14:1), no gene assigned.
- 2-Acyl-sn-glycero-3-phosphoethanolamine (n-C16:0) + ATP + Hexadecanoate (n-C16:0) => AMP + Phosphatidylethanolamine (dihexadecanoyl, n-C16:0) + Diphosphate in the cytosol. 2-acyl-glycerophospho-ethanolamine acyltransferase (n-C16:0) (EC 2.3.1.40), no gene assigned.
- 2-Acyl-sn-glycero-3-phosphoglycerol (n-C16:0) + ATP + Hexadecanoate (n-C16:0) => AMP + Phosphatidylglycerol (dihexadecanoyl, n-C16:0) + Diphosphate in the cytosol. 2-acyl-glycerophospho-glycerol acyltransferase (n-C16:0), no gene assigned.
- 1,2-Diacyl-sn-glycerol (didodecanoyl, n-C12:0) + ATP => ADP + H+ + 1,2-didodecanoyl-sn-glycerol 3-phosphate in the cytosol. Diacylglycerol kinase (n-C12:0), encoded by WP_004845920.1.
- CTP + H+ + 1,2-didodecanoyl-sn-glycerol 3-phosphate => CDP-1,2-didodecanoylglycerol + Diphosphate in the cytosol. CDP-diacylglycerol synthetase (n-C12:0) (EC 2.7.7.41), encoded by WP_004845152.1 or WP_004846277.1.
- CDP-1,2-didodecanoylglycerol + Glycerol 3-phosphate => CMP + H+ + Phosphatidylglycerophosphate (didodecanoyl, n-C12:0) in the cytosol. Phosphatidylglycerol synthase (n-C12:0) (EC 2.7.8.5), encoded by WP_004846174.1.
- H2O + Phosphatidylglycerophosphate (didodecanoyl, n-C12:0) => Phosphatidylglycerol (didodecanoyl, n-C12:0) + Phosphate in the cytosol. Phosphatidylglycerol phosphate phosphatase (n-C14:0) (EC 3.1.3.27), no gene assigned.
- 1,2-Diacyl-sn-glycerol (ditetradecanoyl, n-C14:0) + ATP => ADP + H+ + 1,2-ditetradecanoyl-sn-glycerol 3-phosphate in the cytosol. Diacylglycerol kinase (n-C14:0), encoded by WP_004845920.1.
- CTP + H+ + 1,2-ditetradecanoyl-sn-glycerol 3-phosphate => CDP-1,2-ditetradecanoylglycerol + Diphosphate in the cytosol. CDP-diacylglycerol synthetase (n-C14:0) (EC 2.7.7.41), encoded by WP_004845152.1 or WP_004846277.1.
- CDP-1,2-ditetradecanoylglycerol + Glycerol 3-phosphate => CMP + H+ + Phosphatidylglycerophosphate (ditetradecanoyl, n-C14:0) in the cytosol. Phosphatidylglycerol synthase (n-C14:0), encoded by WP_004846174.1.
- H2O + Phosphatidylglycerophosphate (ditetradecanoyl, n-C14:0) => Phosphatidylglycerol (ditetradecanoyl, n-C14:0) + Phosphate in the cytosol. Phosphatidylglycerol phosphate phosphatase (n-C14:0), no gene assigned.
- 1,2-Diacyl-sn-glycerol (ditetradec-7-enoyl, n-C14:1) + ATP => ADP + H+ + 1,2-ditetradec-7-enoyl-sn-glycerol 3-phosphate in the cytosol. Diacylglycerol kinase (n-C14:1), encoded by WP_004845920.1.
- CTP + H+ + 1,2-ditetradec-7-enoyl-sn-glycerol 3-phosphate => CDP-1,2-ditetradec-7-enoylglycerol + Diphosphate in the cytosol. CDP-diacylglycerol synthetase (n-C14:1) (EC 2.7.7.41), encoded by WP_004846277.1.
- CDP-1,2-ditetradec-7-enoylglycerol + Glycerol 3-phosphate => CMP + H+ + Phosphatidylglycerophosphate (ditetradec-7-enoyl, n-C14:1) in the cytosol. Phosphatidylglycerol synthase (n-C14:1), no gene assigned.
- H2O + Phosphatidylglycerophosphate (ditetradec-7-enoyl, n-C14:1) => Phosphatidylglycerol (ditetradec-7-enoyl, n-C14:1) + Phosphate in the cytosol. Phosphatidylglycerol phosphate phosphatase (n-C14:1), no gene assigned.
- 1,2-Diacyl-sn-glycerol (dihexadecanoyl, n-C16:0) + ATP => ADP + H+ + 1,2-dihexadecanoyl-sn-glycerol 3-phosphate in the cytosol. Diacylglycerol kinase (n-C16:0) (EC 2.7.1.107), encoded by WP_004845920.1.
- CTP + H+ + 1,2-dihexadecanoyl-sn-glycerol 3-phosphate => CDP-1,2-dihexadecanoylglycerol + Diphosphate in the cytosol. CDP-diacylglycerol synthetase (n-C16:0) (EC 2.7.7.41), encoded by WP_004845152.1 or WP_004846277.1.
- CDP-1,2-dihexadecanoylglycerol + Glycerol 3-phosphate => CMP + H+ + Phosphatidylglycerophosphate (dihexadecanoyl, n-C16:0) in the cytosol. Phosphatidylglycerol synthase (n-C16:0) (EC 2.7.8.5), encoded by WP_004846174.1.
- 1,2-Diacyl-sn-glycerol (dihexadec-9-enoyl, n-C16:1) + ATP => ADP + H+ + 1,2-dihexadec-9-enoyl-sn-glycerol 3-phosphate in the cytosol. Diacylglycerol kinase (n-C16:1), encoded by WP_004845920.1.
- CTP + H+ + 1,2-dihexadec-9-enoyl-sn-glycerol 3-phosphate => CDP-1,2-dihexadec-9-enoylglycerol + Diphosphate in the cytosol. CDP-diacylglycerol synthetase (n-C16:1) (EC 2.7.7.41), encoded by WP_004845152.1 or WP_004846277.1.
- CDP-1,2-dihexadec-9-enoylglycerol + Glycerol 3-phosphate => CMP + H+ + Phosphatidylglycerophosphate (dihexadec-9-enoyl, n-C16:1) in the cytosol. Phosphatidylglycerol synthase (n-C16:1) (EC 2.7.8.5), encoded by WP_004846174.1.
- H2O + Phosphatidylglycerophosphate (dihexadec-9-enoyl, n-C16:1) => Phosphatidylglycerol (dihexadec-9-enoyl, n-C16:1) + Phosphate in the cytosol. Phosphatidylglycerol phosphate phosphatase (n-C16:1) (EC 3.1.3.27), no gene assigned.
- 1,2-Diacyl-sn-glycerol (dioctadecanoyl, n-C18:0) + ATP => ADP + H+ + 1,2-dioctadecanoyl-sn-glycerol 3-phosphate in the cytosol. Diacylglycerol kinase (n-C18:0), encoded by WP_004845920.1.
- CTP + H+ + 1,2-dioctadecanoyl-sn-glycerol 3-phosphate => CDP-1,2-dioctadecanoylglycerol + Diphosphate in the cytosol. CDP-diacylglycerol synthetase (n-C18:0) (EC 2.7.7.41), encoded by WP_004845152.1 or WP_004846277.1.
- CDP-1,2-dioctadecanoylglycerol + Glycerol 3-phosphate => CMP + H+ + Phosphatidylglycerophosphate (dioctadecanoyl, n-C18:0) in the cytosol. Phosphatidylglycerol synthase (n-C18:0) (EC 2.7.8.5), encoded by WP_004846174.1.
- H2O + Phosphatidylglycerophosphate (dioctadecanoyl, n-C18:0) => Phosphatidylglycerol (dioctadecanoyl, n-C18:0) + Phosphate in the cytosol. Phosphatidylglycerol phosphate phosphatase (n-C18:0) (EC 3.1.3.27), no gene assigned.
- 1,2-Diacyl-sn-glycerol (dioctadec-11-enoyl, n-C18:1) + ATP => ADP + H+ + 1,2-dioctadec-11-enoyl-sn-glycerol 3-phosphate in the cytosol. Diacylglycerol kinase (n-C18:1), encoded by WP_004845920.1.
- CTP + H+ + 1,2-dioctadec-11-enoyl-sn-glycerol 3-phosphate => CDP-1,2-dioctadec-11-enoylglycerol + Diphosphate in the cytosol. CDP-diacylglycerol synthetase (n-C18:1) (EC 2.7.7.41), encoded by WP_004845152.1 or WP_004846277.1.
- CDP-1,2-dioctadec-11-enoylglycerol + Glycerol 3-phosphate => CMP + H+ + Phosphatidylglycerophosphate (dioctadec-11-enoyl, n-C18:1) in the cytosol. Phosphatidylglycerol synthase (n-C18:1) (EC 2.7.8.5), encoded by WP_004846174.1.
- H2O + Phosphatidylglycerophosphate (dioctadec-11-enoyl, n-C18:1) => Phosphatidylglycerol (dioctadec-11-enoyl, n-C18:1) + Phosphate in the cytosol. Phosphatidylglycerol phosphate phosphatase (n-C18:1) (EC 3.1.3.27), no gene assigned.
- 2-dodecanoyl-sn-glycerol 3-phosphate + H2O => Dodecanoate (n-C12:0) + Glycerol 3-phosphate + 2 H+ in the cytosol. Lysophospholipase L2 (2-acylglycerophosphotidate, n-C12:0) (EC 3.1.1.5), no gene assigned.
- 2-Acyl-sn-glycero-3-phosphoethanolamine (n-C12:0) + ATP + Dodecanoate (n-C12:0) => AMP + Phosphatidylethanolamine (didodecanoyl, n-C12:0) + Diphosphate in the cytosol. 2-acyl-glycerophospho-ethanolamine acyltransferase (n-C12:0), no gene assigned.
- Dodecanoyl-ACP (n-C12:0ACP) + Glycerol 3-phosphate => 1-dodecanoyl-sn-glycerol 3-phosphate + Acyl carrier protein in the cytosol. Glycerol-3-phosphate acyltransferase (C12:0) (EC 2.3.1.15), encoded by WP_004846203.1.
- 1-dodecanoyl-sn-glycerol 3-phosphate + Dodecanoyl-ACP (n-C12:0ACP) => Acyl carrier protein + 1,2-didodecanoyl-sn-glycerol 3-phosphate in the cytosol. 1-tetradecanoyl-sn-glycerol 3-phosphate O-acyltransferase (n-C12:0) (EC 2.3.1.51), encoded by WP_004847218.1.
- Glycerol 3-phosphate + Myristoyl-ACP (n-C14:0ACP) => 1-tetradecanoyl-sn-glycerol 3-phosphate + Acyl carrier protein in the cytosol. Glycerol-3-phosphate acyltransferase (C14:0) (EC 2.3.1.15), encoded by WP_004846203.1.
- 1-tetradecanoyl-sn-glycerol 3-phosphate + Myristoyl-ACP (n-C14:0ACP) => Acyl carrier protein + 1,2-ditetradecanoyl-sn-glycerol 3-phosphate in the cytosol. 1-tetradecanoyl-sn-glycerol 3-phosphate O-acyltransferase (n-C14:0) (EC 2.3.1.51), encoded by WP_004847218.1.
- Glycerol 3-phosphate + Palmitoyl-ACP (n-C16:0ACP) => 1-hexadecanoyl-sn-glycerol 3-phosphate + Acyl carrier protein in the cytosol. Glycerol-3-phosphate acyltransferase (C16:0) (EC 2.3.1.15), encoded by WP_004846203.1.
- 1-hexadecanoyl-sn-glycerol 3-phosphate + Palmitoyl-ACP (n-C16:0ACP) => Acyl carrier protein + 1,2-dihexadecanoyl-sn-glycerol 3-phosphate in the cytosol. 1-hexadecanoyl-sn-glycerol 3-phosphate O-acyltransferase (n-C16:0) (EC 2.3.1.51), encoded by WP_004847218.1.
- Glycerol 3-phosphate + Cis-hexadec-9-enoyl-[acyl-carrier protein] (n-C16:1) => 1-hexadec-9-enoyl-sn-glycerol 3-phosphate + Acyl carrier protein in the cytosol. Glycerol-3-phosphate acyltransferase (C16:1) (EC 2.3.1.15), encoded by WP_004846203.1.
- 1-hexadec-9-enoyl-sn-glycerol 3-phosphate + Cis-hexadec-9-enoyl-[acyl-carrier protein] (n-C16:1) => Acyl carrier protein + 1,2-dihexadec-9-enoyl-sn-glycerol 3-phosphate in the cytosol. 1-hexadec-7-enoyl-sn-glycerol 3-phosphate O-acyltransferase (n-C16:1) (EC 2.3.1.51), encoded by WP_004847218.1.
- Glycerol 3-phosphate + Octadecanoyl-ACP (n-C18:0ACP) => 1-octadecanoyl-sn-glycerol 3-phosphate + Acyl carrier protein in the cytosol. Glycerol-3-phosphate acyltransferase (C18:0) (EC 2.3.1.15), encoded by WP_004846203.1.
- 1-octadecanoyl-sn-glycerol 3-phosphate + Octadecanoyl-ACP (n-C18:0ACP) => Acyl carrier protein + 1,2-dioctadecanoyl-sn-glycerol 3-phosphate in the cytosol. 1-octadecanoyl-sn-glycerol 3-phosphate O-acyltransferase (n-C18:0) (EC 2.3.1.51), encoded by WP_004847218.1.
- Glycerol 3-phosphate + Cis-octadec-11-enoyl-[acyl-carrier protein] (n-C18:1) => 1-octadec-11-enoyl-sn-glycerol 3-phosphate + Acyl carrier protein in the cytosol. Glycerol-3-phosphate acyltransferase (C18:1) (EC 2.3.1.15), encoded by WP_004846203.1.
- 1-octadec-11-enoyl-sn-glycerol 3-phosphate + Cis-octadec-11-enoyl-[acyl-carrier protein] (n-C18:1) => Acyl carrier protein + 1,2-dioctadec-11-enoyl-sn-glycerol 3-phosphate in the cytosol. 1-octadec-7-enoyl-sn-glycerol 3-phosphate O-acyltransferase (n-C18:1) (EC 2.3.1.51), encoded by WP_004847218.1.
- Glycerol 3-phosphate + NAD+ <=> Dihydroxyacetone phosphate + H+ + NADH in the cytosol. Glycerol-3-phosphate dehydrogenase (NAD) (EC 1.1.1.94), encoded by WP_004846193.1.
- 2-tetradecanoyl-sn-glycerol 3-phosphate + H2O => Glycerol 3-phosphate + 2 H+ + Tetradecanoate (n-C14:0) in the cytosol. Lysophospholipase L2 (2-acylglycerophosphotidate, n-C14:0) (EC 3.1.1.5), no gene assigned.
- 2-Acyl-sn-glycero-3-phosphoethanolamine (n-C14:0) + ATP + Tetradecanoate (n-C14:0) => AMP + Phosphatidylethanolamine (ditetradecanoyl, n-C14:0) + Diphosphate in the cytosol. 2-acyl-glycerophospho-ethanolamine acyltransferase (n-C14:0), no gene assigned.
- 2-hexadec-9-enoyl-sn-glycerol 3-phosphate + H2O => Glycerol 3-phosphate + 2 H+ + Hexadecenoate (n-C16:1) in the cytosol. Lysophospholipase L2 (2-acylglycerophosphotidate, n-C16:1), no gene assigned.
- 2-octadecanoyl-sn-glycerol 3-phosphate + H2O => Glycerol 3-phosphate + 2 H+ + Octadecanoate (n-C18:0) in the cytosol. Lysophospholipase L2 (2-acylglycerophosphotidate, n-C18:0) (EC 3.1.1.5), no gene assigned.
- 2-Acyl-sn-glycero-3-phosphoethanolamine (n-C18:0) + ATP + Octadecanoate (n-C18:0) => AMP + Phosphatidylethanolamine (dioctadecanoyl, n-C18:0) + Diphosphate in the cytosol. 2-acyl-glycerophospho-ethanolamine acyltransferase (n-C18:0) (EC 2.3.1.40), no gene assigned.
- 2-octadec-11-enoyl-sn-glycerol 3-phosphate + H2O => Glycerol 3-phosphate + 2 H+ + Octadecenoate (n-C18:1) in the cytosol. Lysophospholipase L2 (2-acylglycerophosphotidate, n-C18:1), no gene assigned.
- 2-Acyl-sn-glycero-3-phosphoethanolamine (n-C18:1) + ATP + Octadecenoate (n-C18:1) => AMP + Phosphatidylethanolamine (dioctadec-11-enoyl, n-C18:1) + Diphosphate in the cytosol. 2-acyl-glycerophospho-ethanolamine acyltransferase (n-C18:1), no gene assigned.
- H2O + 1,2-dihexadecanoyl-sn-glycerol 3-phosphate => 1,2-Diacyl-sn-glycerol (dihexadecanoyl, n-C16:0) + Phosphate in the periplasm. Phosphatidate phosphatase (periplasmic, n-C16:0) (EC 3.1.3.4), no gene assigned.
- H2O + Phosphatidylglycerophosphate (didodecanoyl, n-C12:0) => Phosphatidylglycerol (didodecanoyl, n-C12:0) + Phosphate in the periplasm. Phosphatidylglycerol phosphate phosphatase (periplasm, n-C14:0) (EC 3.1.3.27), no gene assigned.
- 2 Phosphatidylglycerol (didodecanoyl, n-C12:0) <=> Cardiolipin (tetradodecanoyl, n-C12:0) + Glycerol in the periplasm. Cardiolipin synthase (periplasmic, n-C12:0), encoded by WP_009242406.1.
- Cardiolipin (tetradodecanoyl, n-C12:0) + H2O => H+ + 1,2-didodecanoyl-sn-glycerol 3-phosphate + Phosphatidylglycerol (didodecanoyl, n-C12:0) in the periplasm. Cardiolipin hydrolase (periplasm, n-C12:0), no gene assigned.
- H2O + 1,2-didodecanoyl-sn-glycerol 3-phosphate => 1,2-Diacyl-sn-glycerol (didodecanoyl, n-C12:0) + Phosphate in the periplasm. Phosphatidate phosphatase (periplasmic, n-C12:0), no gene assigned.
- H2O + 1,2-didodecanoyl-sn-glycerol 3-phosphate => 2-dodecanoyl-sn-glycerol 3-phosphate + Dodecanoate (n-C12:0) in the periplasm. Phospholipase A1 (phosphatidate, n-C12:0) (periplasm) (EC 3.1.1.32), no gene assigned.
- 2 Phosphatidylglycerol (ditetradecanoyl, n-C14:0) <=> Cardiolipin (tetratetradecanoyl, n-C14:0) + Glycerol in the periplasm. Cardiolipin synthase (periplasmic, n-C14:0), encoded by WP_009242406.1.
- Cardiolipin (tetratetradecanoyl, n-C14:0) + H2O => H+ + 1,2-ditetradecanoyl-sn-glycerol 3-phosphate + Phosphatidylglycerol (ditetradecanoyl, n-C14:0) in the periplasm. Cardiolipin hydrolase (periplasm, n-C14:0), no gene assigned.
- H2O + 1,2-ditetradecanoyl-sn-glycerol 3-phosphate => 1,2-Diacyl-sn-glycerol (ditetradecanoyl, n-C14:0) + Phosphate in the periplasm. Phosphatidate phosphatase (periplasmic, n-C14:0), no gene assigned.
- H2O + 1,2-ditetradecanoyl-sn-glycerol 3-phosphate => 2-tetradecanoyl-sn-glycerol 3-phosphate + Tetradecanoate (n-C14:0) in the periplasm. Phospholipase A1 (phosphatidate, n-C14:0) (periplasm) (EC 3.1.1.32), no gene assigned.
- 2 Phosphatidylglycerol (ditetradec-7-enoyl, n-C14:1) <=> Cardiolipin (tetratetradec-7-enoyl, n-C14:1) + Glycerol in the periplasm. Cardiolipin synthase (periplasmic, n-C14:1), encoded by WP_009242406.1.
- Cardiolipin (tetratetradec-7-enoyl, n-C14:1) + H2O => H+ + 1,2-ditetradec-7-enoyl-sn-glycerol 3-phosphate + Phosphatidylglycerol (ditetradec-7-enoyl, n-C14:1) in the periplasm. Cardiolipin hydrolase (periplasm, n-C14:1), no gene assigned.
- H2O + 1,2-ditetradec-7-enoyl-sn-glycerol 3-phosphate => 1,2-Diacyl-sn-glycerol (ditetradec-7-enoyl, n-C14:1) + Phosphate in the periplasm. Phosphatidate phosphatase (periplasmic, n-C14:1), no gene assigned.
- 2 Phosphatidylglycerol (dihexadec-9-enoyl, n-C16:1) <=> Cardiolipin (tetrahexadec-9-enoyl, n-C16:1) + Glycerol in the periplasm. Cardiolipin synthase (periplasmic, n-C16:1), encoded by WP_009242406.1.
- Cardiolipin (tetrahexadec-9-enoyl, n-C16:1) + H2O => H+ + 1,2-dihexadec-9-enoyl-sn-glycerol 3-phosphate + Phosphatidylglycerol (dihexadec-9-enoyl, n-C16:1) in the periplasm. Cardiolipin hydrolase (periplasm, n-C16:1), no gene assigned.
- H2O + 1,2-dihexadec-9-enoyl-sn-glycerol 3-phosphate => 1,2-Diacyl-sn-glycerol (dihexadec-9-enoyl, n-C16:1) + Phosphate in the periplasm. Phosphatidate phosphatase (periplasmic, n-C16:1), no gene assigned.
- H2O + 1,2-dihexadec-9-enoyl-sn-glycerol 3-phosphate => 2-hexadec-9-enoyl-sn-glycerol 3-phosphate + Hexadecenoate (n-C16:1) in the periplasm. Phospholipase A1 (phosphatidate, n-C16:1) (periplasm), no gene assigned.
- 2 Phosphatidylglycerol (dioctadecanoyl, n-C18:0) <=> Cardiolipin (tetraoctadecanoyl, n-C18:0) + Glycerol in the periplasm. Cardiolipin synthase (periplasmic, n-C18:0), encoded by WP_009242406.1.
- Cardiolipin (tetraoctadecanoyl, n-C18:0) + H2O => H+ + 1,2-dioctadecanoyl-sn-glycerol 3-phosphate + Phosphatidylglycerol (dioctadecanoyl, n-C18:0) in the periplasm. Cardiolipin hydrolase (periplasm, n-C18:0), no gene assigned.
- H2O + 1,2-dioctadecanoyl-sn-glycerol 3-phosphate => 1,2-Diacyl-sn-glycerol (dioctadecanoyl, n-C18:0) + Phosphate in the periplasm. Phosphatidate phosphatase (periplasmic, n-C18:0), no gene assigned.
- H2O + 1,2-dioctadecanoyl-sn-glycerol 3-phosphate => 2-octadecanoyl-sn-glycerol 3-phosphate + Octadecanoate (n-C18:0) in the periplasm. Phospholipase A1 (phosphatidate, n-C18:0) (periplasm) (EC 3.1.1.32), no gene assigned.
- 2 Phosphatidylglycerol (dioctadec-11-enoyl, n-C18:1) <=> Cardiolipin (tetraoctadec-11-enoyl, n-C18:1) + Glycerol in the periplasm. Cardiolipin synthase (periplasmic, n-C18:1), encoded by WP_009242406.1.
- Cardiolipin (tetraoctadec-11-enoyl, n-C18:1) + H2O => H+ + 1,2-dioctadec-11-enoyl-sn-glycerol 3-phosphate + Phosphatidylglycerol (dioctadec-11-enoyl, n-C18:1) in the periplasm. Cardiolipin hydrolase (periplasm, n-C18:1), no gene assigned.
- H2O + 1,2-dioctadec-11-enoyl-sn-glycerol 3-phosphate => 1,2-Diacyl-sn-glycerol (dioctadec-11-enoyl, n-C18:1) + Phosphate in the periplasm. Phosphatidate phosphatase (periplasmic, n-C18:1), no gene assigned.
- H2O + 1,2-dioctadec-11-enoyl-sn-glycerol 3-phosphate => 2-octadec-11-enoyl-sn-glycerol 3-phosphate + Octadecenoate (n-C18:1) in the periplasm. Phospholipase A1 (phosphatidate, n-C18:1) (periplasm), no gene assigned.
- H2O + Phosphatidylglycerophosphate (ditetradecanoyl, n-C14:0) => Phosphatidylglycerol (ditetradecanoyl, n-C14:0) + Phosphate in the periplasm. Phosphatidylglycerol phosphate phosphatase (periplasm, n-C14:0), no gene assigned.
- H2O + Phosphatidylglycerophosphate (dihexadecanoyl, n-C16:0) => Phosphatidylglycerol (dihexadecanoyl, n-C16:0) + Phosphate in the periplasm. Phosphatidylglycerol phosphate phosphatase (periplasm, n-C16:0) (EC 3.1.3.27), no gene assigned.
- H2O + Phosphatidylglycerol (dihexadecanoyl, n-C16:0) => 2-Acyl-sn-glycero-3-phosphoglycerol (n-C16:0) + H+ + Hexadecanoate (n-C16:0) in the periplasm. Phospholipase A1 (phosphatidylglycerol, n-C16:0) (periplasm), no gene assigned.
- H2O + Phosphatidylglycerol (dihexadecanoyl, n-C16:0) => 1-Acyl-sn-glycero-3-phosphoglycerol (n-C16:0) + H+ + Hexadecanoate (n-C16:0) in the periplasm. Phospholipase A2 (phosphatidylglycerol, n-C16:0) (periplasm), no gene assigned.
- 1-Acyl-sn-glycero-3-phosphoglycerol (n-C16:0) + H2O => Glycerophosphoglycerol + H+ + Hexadecanoate (n-C16:0) in the periplasm. Lysophospholipase L1 (2-acylglycerophosphoglycerol, n-C16:0) (periplasm), no gene assigned.
- H2O + Phosphatidylglycerophosphate (dihexadec-9-enoyl, n-C16:1) => Phosphatidylglycerol (dihexadec-9-enoyl, n-C16:1) + Phosphate in the periplasm. Phosphatidylglycerol phosphate phosphatase (periplasm, n-C16:1) (EC 3.1.3.27), no gene assigned.
- H2O + Phosphatidylglycerophosphate (dioctadecanoyl, n-C18:0) => Phosphatidylglycerol (dioctadecanoyl, n-C18:0) + Phosphate in the periplasm. Phosphatidylglycerol phosphate phosphatase (periplasm, n-C18:0) (EC 3.1.3.27), no gene assigned.
- H2O + Phosphatidylglycerophosphate (dioctadec-11-enoyl, n-C18:1) => Phosphatidylglycerol (dioctadec-11-enoyl, n-C18:1) + Phosphate in the periplasm. Phosphatidylglycerol phosphate phosphatase (periplasm, n-C18:1) (EC 3.1.3.27), no gene assigned.
- H2O + Phosphatidylethanolamine (didodecanoyl, n-C12:0) => 2-Acyl-sn-glycero-3-phosphoethanolamine (n-C12:0) + Dodecanoate (n-C12:0) + H+ in the periplasm. Phospholipase A1 (phosphatidylethanolamine, n-C12:0) (periplasm), no gene assigned.
- H2O + Phosphatidylethanolamine (ditetradecanoyl, n-C14:0) => 2-Acyl-sn-glycero-3-phosphoethanolamine (n-C14:0) + H+ + Tetradecanoate (n-C14:0) in the periplasm. Phospholipase A1 (phosphatidylethanolamine, n-C14:0) (periplasm), no gene assigned.
- H2O + Phosphatidylethanolamine (ditetradec-7-enoyl, n-C14:1) => 2-Acyl-sn-glycero-3-phosphoethanolamine (n-C14:1) + H+ + Tetradecenoate (n-C14:1) in the periplasm. Phospholipase A1 (phosphatidylethanolamine, n-C14:1) (periplasm), no gene assigned.
- H2O + Phosphatidylethanolamine (dihexadecanoyl, n-C16:0) => 2-Acyl-sn-glycero-3-phosphoethanolamine (n-C16:0) + H+ + Hexadecanoate (n-C16:0) in the periplasm. Phospholipase A1 (phosphatidylethanolamine, n-C16:0) (periplasm) (EC 3.1.1.32), no gene assigned.
- H2O + Phosphatidylethanolamine (dioctadecanoyl, n-C18:0) => 2-Acyl-sn-glycero-3-phosphoethanolamine (n-C18:0) + H+ + Octadecanoate (n-C18:0) in the periplasm. Phospholipase A1 (phosphatidylethanolamine, n-C18:0) (periplasm) (EC 3.1.1.32), no gene assigned.
- H2O + Phosphatidylethanolamine (dioctadec-11-enoyl, n-C18:1) => 2-Acyl-sn-glycero-3-phosphoethanolamine (n-C18:1) + H+ + Octadecenoate (n-C18:1) in the periplasm. Phospholipase A1 (phosphatidylethanolamine, n-C18:1) (periplasm), no gene assigned.

Genes: WP_004847218.1, WP_009242406.1, WP_004845920.1, WP_004845152.1, WP_004846277.1, WP_004846203.1, WP_004846193.1, WP_004846174.1

Subsystem: Glycerophospholipid metabolism